One carbon pool by folate in Streptococcus mutans
Subsystem of 1309.331 (emmamglass/Bacterial_Pathogens_GENRE_Database), a genome-scale metabolic model of Streptococcus mutans. It holds 14 reactions and 10 genes.
The model file names no subsystems; reactions are grouped by the subsystem or pathway that their identifiers have in BiGG, VMH, KEGG or MetaCyc, so a group may be only a fragment of its pathway.
Identifiers like smj:SMULJ23_1650 are KEGG genes, often of other species, which seem to stand in for this genome's matching genes.

reaction | equation | compartment | EC | gene rule | PMID
rxn32228_c: 5-Formyltetrahydrofolate Cyclo-Ligase | ATP + 5-Formyltetrahydrofolate → ADP + Phosphate + 5-10-Methenyltetrahydrofolate | cytosol | 6.3.3.2 | smj:SMULJ23_1650 or rum:CK1_06990 or lcn:C270_04450 | -
rxn35246_c: Methenyltetrahydrofolate Cyclohydrolase | 10-Formyltetrahydrofolate + H+ ⇌ 5-10-Methenyltetrahydrofolate + H2O | cytosol | 3.5.4.9 | smut:SMUGS5_02510 | -
rxn32777_c: Methylenetetrahydrofolate Dehydrogenase (Nadp+) | NADPH + 5-10-Methenyltetrahydrofolate ⇌ 5-10-Methylenetetrahydrofolate + NADP | cytosol | 1.5.1.5 | smut:SMUGS5_02510 | -
rxn35346_c: 5-Methyltetrahydrofolate:Nad+ Oxidoreductase | NADH + H+ + 5-10-Methylenetetrahydrofolate ⇌ NAD + 5-Methyltetrahydrofolate | cytosol | 1.5.1.20 | sags:SaSA20_1663 | -
rxn31870_c: 5,10-methylenetetrahydrofolate reductase (FADH)-(NADP) | NADPH + H+ + 5-10-Methylenetetrahydrofolate ⇌ NADP + 5-Methyltetrahydrofolate | cytosol | 1.5.1.20 | sags:SaSA20_1663 | -
rxn35343_c: N2-Formyl-N1-(5-phospho-D-ribosyl)glycinamide formyltransferase | N-Formyl-GAR + 2 H+ + Tetrahydrofolate ⇌ GAR + H2O + 5-10-Methenyltetrahydrofolate | cytosol | 2.1.2.2 | sie:SCIM_0026 | -
rxn12649_c: 5,6,7,8-Tetrahydrofolate:Nadp+ Oxidoreductase | Folate + 2 NADPH + 2 H+ ⇌ 2 NADP + Tetrahydrofolate | cytosol | 1.5.1.3 | smu:SMU_947 | -
rxn30104_c: 5,6,7,8-tetrahydrofolate:NADP+ oxidoreductase | NADP + Tetrahydrofolate ⇌ NADPH + H+ + Dihydrofolate | cytosol | 1.5.1.3 | smu:SMU_947 | -
rxn01601_c: Dihydrofolate:NAD+ oxidoreductase | Dihydrofolate + NAD ⇌ NADH + H+ + Folate | cytosol | 1.5.1.3 | smu:SMU_947 | -
rxn14120_c: 5,6,7,8-Tetrahydrofolate:NAD+ oxidoreductase | 2 NAD + Tetrahydrofolate ⇌ 2 NADH + 2 H+ + Folate | cytosol | 1.5.1.3 | smu:SMU_947 | -
rxn01602_c: Dihydrofolate:NADP+ oxidoreductase | NADP + Dihydrofolate ⇌ NADPH + H+ + Folate | cytosol | 1.5.1.3 | smu:SMU_947 | -
rxn32434_c: 5,6,7,8-Tetrahydrofolate:NAD+ oxidoreductase | NADH + H+ + Dihydrofolate ⇌ NAD + Tetrahydrofolate | cytosol | 1.5.1.3 | smu:SMU_947 | -
rxn30128_c: 10-Formyltetrahydrofolate:L-methionyl-tRNA N-formyltransferase | L-Methionyl-tRNA + 10-Formyltetrahydrofolate ⇌ N-Formylmethionyl-tRNA + H+ + Tetrahydrofolate | cytosol | 2.1.2.9 | eat:EAT1b_2867 or smj:SMULJ23_1509 | -
rxn31923_c: Formate--Tetrahydrofolate Ligase | ATP + Formate + Tetrahydrofolate ⇌ ADP + Phosphate + 10-Formyltetrahydrofolate | cytosol | 6.3.4.3 | smut:SMUGS5_04735 | -

Genes: smut:SMUGS5_02510, sie:SCIM_0026, smu:SMU_947, smj:SMULJ23_1650, rum:CK1_06990, lcn:C270_04450, eat:EAT1b_2867, smj:SMULJ23_1509, sags:SaSA20_1663, smut:SMUGS5_04735